One subsystem of EcuniculiEcunIII-L (maureencarey/paradigm), a genome-scale metabolic model of an organism or community that the file does not name: 20 reactions and 22 genes.
The model file names no subsystems; reactions are grouped by the subsystem or pathway that their identifiers have in BiGG, VMH, KEGG or MetaCyc, so a group may be only a fragment of its pathway.

1. Alanyl-tRNA synthetase, EC 6.1.1.7
   L-Alanine + ATP + TRNA(Ala) → L-Alanyl-tRNA(Ala) + AMP + Diphosphate  (cytosol)
   Genes: M970_021460-t41_1-p1
   MetaNetX MNXR95701

2. Arginyl-tRNA synthetase, EC 6.1.1.19
   L-Arginine + ATP + TRNA(Arg) → AMP + L-Arginyl-tRNA(Arg) + Diphosphate  (cytosol)
   Genes: M970_080530-t41_1-p1
   KEGG R03646; MetaNetX MNXR95950

3. Aspartyl-tRNA synthetase, EC 6.1.1.23, 6.1.1.12
   L-Aspartate + ATP + TRNA(Asp) → AMP + L-Aspartyl-tRNA(Asp) + Diphosphate  (cytosol)
   Genes: M970_060720-t41_1-p1
   KEGG R05577; MetaNetX MNXR96101

4. Lysyl-tRNA synthetase, EC 6.1.1.6
   ATP + L-Lysine + TRNA(Lys) → AMP + L-Lysine-tRNA (Lys) + Diphosphate  (cytosol)
   Genes: M970_040510-t41_1-p1 or M970_060720-t41_1-p1
   KEGG R03658; MetaNetX MNXR101264

5. Valyl-tRNA synthetase, EC 6.1.1.9
   ATP + TRNA(Val) + L-Valine → AMP + Diphosphate + L-Valyl-tRNA(Val)  (cytosol)
   Genes: M970_041090-t41_1-p1
   KEGG R03665; MetaNetX MNXR105186

6. Phenylalanyl-tRNA synthetase, EC 6.1.1.20
   ATP + L-Phenylalanine + TRNA(Phe) → AMP + L-Phenylalanyl-tRNA(Phe) + Diphosphate  (cytosol)
   Genes: (M970_040830-t41_1-p1 and M970_071640-t41_1-p1) or M970_040830-t41_1-p1 or M970_071640-t41_1-p1
   KEGG R03660; MetaNetX MNXR102634

7. Cysteinyl-tRNA synthetase, EC 6.1.1.15, 6.1.1.16
   ATP + L-Cysteine + TRNA(Cys) → AMP + L-Cysteinyl-tRNA(Cys) + Diphosphate  (cytosol)
   Genes: M970_080460-t41_1-p1
   KEGG R03650; MetaNetX MNXR97018

8. Leucyl-tRNA synthetase, EC 6.1.1.4
   ATP + L-Leucine + TRNA(Leu) → AMP + L-Leucyl-tRNA(Leu) + Diphosphate  (cytosol)
   Genes: M970_060220-t41_1-p1
   KEGG R03657; MetaNetX MNXR101053

9. Methionyl-tRNA synthetase, EC 6.1.1.10
   ATP + L-Methionine + TRNA(Met) → AMP + L-Methionyl-tRNA (Met) + Diphosphate  (cytosol)
   Genes: M970_041500-t41_1-p1 or M970_110880-t41_1-p1
   KEGG R03659; MetaNetX MNXR101488

10. Threonyl-tRNA synthetase, EC 6.1.1.3
   ATP + L-Threonine + TRNA(Thr) → AMP + Diphosphate + L-Threonyl-tRNA(Thr)  (cytosol)
   Genes: M970_021320-t41_1-p1 or M970_071550-t41_1-p1
   KEGG R03663; MetaNetX MNXR104848

11. Tryptophanyl-tRNA synthetase, EC 6.1.1.2
   ATP + TRNA(Trp) + L-Tryptophan → AMP + Diphosphate + L-Tryptophanyl-tRNA(Trp)  (cytosol)
   Genes: M970_110510-t41_1-p1
   KEGG R03664; MetaNetX MNXR104948

12. Asparaginyl-tRNA synthetase, EC 6.1.1.22
   L-Asparagine + ATP + TRNA Asn C10H17O10PR2 → AMP + L-Asparaginyl-tRNA(Asn) + Diphosphate  (cytosol)
   Genes: M970_091680-t41_1-p1
   KEGG R03648; MetaNetX MNXR96064

13. Glutaminyl-tRNA synthetase, EC 6.1.1.18
   ATP + L-Glutamine + TRNA(Gln) → AMP + L-Glutaminyl-tRNA(Gln) + Diphosphate  (cytosol)
   Genes: M970_021170-t41_1-p1 or M970_101390-t41_1-p1
   KEGG R03652; MetaNetX MNXR100257

14. Glycyl-tRNA synthetase, EC 6.1.1.14
   ATP + Glycine + TRNA(Gly) → AMP + Glycyl-tRNA(Gly) + Diphosphate  (cytosol)
   Genes: M970_101740-t41_1-p1
   KEGG R03654; MetaNetX MNXR100365

15. Histidyl-tRNA synthetase, EC 6.1.1.21
   ATP + L-Histidine + TRNA(His) → AMP + L-Histidyl-tRNA(His) + Diphosphate  (cytosol)
   Genes: M970_060570-t41_1-p1
   KEGG R03655; MetaNetX MNXR100643

16. Isoleucyl-tRNA synthetase, EC 6.1.1.5
   ATP + L-Isoleucine + TRNA(Ile) → AMP + L-Isoleucyl-tRNA(Ile) + Diphosphate  (cytosol)
   Genes: M970_111090-t41_1-p1
   KEGG R03656; MetaNetX MNXR100820

17. Prolyl-tRNA synthetase, EC 6.1.1.15
   ATP + L-Proline + TRNA(Pro) → AMP + Diphosphate + L-Prolyl-tRNA(Pro)  (cytosol)
   Genes: M970_021320-t41_1-p1
   KEGG R03661; MetaNetX MNXR103208

18. Seryl-tRNA synthetase, EC 6.1.1.11
   ATP + L-Serine + TRNA(Ser) → AMP + Diphosphate + L-Seryl-tRNA(Ser)  (cytosol)
   Genes: M970_040680-t41_1-p1
   KEGG R03662; MetaNetX MNXR104350

19. Tyrosyl-tRNA synthetase, EC 6.1.1.1
   ATP + TRNA(Tyr) + L-Tyrosine → AMP + Diphosphate + L-Tyrosyl-tRNA(Tyr)  (cytosol)
   Genes: M970_051120-t41_1-p1
   KEGG R02918; MetaNetX MNXR105001

20. Seryl-tRNA synthetase (selenocystein), EC 6.1.1.11
   ATP + L-Serine + TRNA(SeCys) → AMP + Diphosphate + L-Seryl-tRNA(Sec)  (cytosol)
   MetaNetX MNXR104309

Genes: M970_021460-t41_1-p1, M970_080530-t41_1-p1, M970_060720-t41_1-p1, M970_040510-t41_1-p1, M970_041090-t41_1-p1, M970_040830-t41_1-p1, M970_071640-t41_1-p1, M970_080460-t41_1-p1, M970_060220-t41_1-p1, M970_041500-t41_1-p1, M970_110880-t41_1-p1, M970_021320-t41_1-p1, M970_071550-t41_1-p1, M970_110510-t41_1-p1, M970_091680-t41_1-p1, M970_021170-t41_1-p1, M970_101390-t41_1-p1, M970_101740-t41_1-p1, M970_060570-t41_1-p1, M970_111090-t41_1-p1, M970_040680-t41_1-p1, M970_051120-t41_1-p1

Subsystem: tRNA charging